Organism: Homo sapiens
Category: Metabolite Pathway / Metabolic

Reactions:
1. NADH + Dihydroxyacetone phosphate + Hydrogen Ion => NAD + Glycerol 3-phosphate; enzyme: Glycerol-3-phosphate dehydrogenase [NAD(+)], cytoplasmic (GPD1)
2. alpha-Linolenoyl-CoA + Glycerol 3-phosphate => Coenzyme A + LPA(18:3(9Z,12Z,15Z)/0:0); enzyme: Glycerol-3-phosphate acyltransferase 1, mitochondrial (GPAM)
3. Nervonoyl-CoA + LPA(18:3(9Z,12Z,15Z)/0:0) => Coenzyme A + PA(18:3(9Z,12Z,15Z)/24:1(15Z)); enzyme: 1-acyl-sn-glycerol-3-phosphate acyltransferase alpha (AGPAT1)
4. Water + PA(18:3(9Z,12Z,15Z)/24:1(15Z)) => DG(18:3(9Z,12Z,15Z)/24:1(15Z)/0:0) + Phosphate; enzyme: Phosphatidate phosphatase LPIN1 (LPIN1)
5. DG(18:3(9Z,12Z,15Z)/24:1(15Z)/0:0) + Clupanodonoyl-CoA => Coenzyme A + TG(18:3(9Z,12Z,15Z)/24:1(15Z)/22:5(7Z,10Z,13Z,16Z,19Z)); enzyme: Diacylglycerol O-acyltransferase 1 (DGAT1)

Linked pathways:
Glycolysis via Dihydroxyacetone phosphate

Proteins:
Glycerol-3-phosphate acyltransferase 1, mitochondrial (GPAM, Q9HCL2); Glycerol-3-phosphate dehydrogenase [NAD(+)], cytoplasmic (GPD1, P21695); 1-acyl-sn-glycerol-3-phosphate acyltransferase alpha (AGPAT1, Q99943); Diacylglycerol O-acyltransferase 1 (DGAT1, O75907); Phosphatidate phosphatase LPIN1 (LPIN1, Q14693)

Metabolites:
Clupanodonoyl-CoA; Coenzyme A; DG(18:3(9Z,12Z,15Z)/24:1(15Z)/0:0); Dihydroxyacetone phosphate; Glycerol 3-phosphate; Hydrogen Ion; LPA(18:3(9Z,12Z,15Z)/0:0); NAD; NADH; Nervonoyl-CoA; PA(18:3(9Z,12Z,15Z)/24:1(15Z)); Phosphate; TG(18:3(9Z,12Z,15Z)/24:1(15Z)/22:5(7Z,10Z,13Z,16Z,19Z)); Water; alpha-Linolenoyl-CoA

Summary:
A triglyceride (TG, triacylglycerol, TAG, or triacylglyceride) is an ester derived from glycerol and three fatty acids. Triglycerides are the main constituents of body fat in humans and other animals, as well as vegetable fat. They are also present in the blood to enable the bidirectional transference of adipose fat and blood glucose from the liver, and are a major component of human skin oils. (Wikipedia) De novo biosynthesis of triglycerides is also known as the phosphatidic acid pathway, and it is mainly associated with the liver and adipose tissue. All membrane-localized enzymes are coloured dark green in the image. First, dihydroxyacetone phosphate (or glycerone phosphate) from glycolysis is used by the cytosolic enzyme glycerol-3-phosphate dehydrogenase [NAD(+)] to synthesize sn-glycerol 3-phosphate. Second, the mitochondrial outer membrane enzyme glycerol-3-phosphate acyltransferase esterifies an acyl-group to the sn-1 position of sn-glycerol 3-phosphate to form 1-acyl-sn-glycerol 3-phosphate (lysophosphatidic acid or LPA). The next three steps are localized to the endoplasmic reticulum membrane. The enzyme 1-acyl-sn-glycerol-3-phosphate acyltransferase converts LPA into phosphatidic acid (1,2-diacyl-sn-glycerol 3-phosphate) by esterifying an acyl-group to the sn-2 position of the glycerol backbone. Next, magnesium-dependent phosphatidate phosphatase catalyzes the conversion of phosphatidic acid into diacylglycerol. Last, the enzyme diacylglycerol O-acyltransferase synthesizes triacylglycerol from diacylglycerol and a fatty acyl-CoA.

References:
PMID 18238778, PMID 21873652, PMID 16214399, PMID 8944226, PMID 24549054, PMID 7772607, PMID 14702039, PMID 17974005

Pathway: De Novo Triacylglycerol Biosynthesis TG(18:3(9Z,12Z,15Z)/24:1(15Z)/22:5(7Z,10Z,13Z,16Z,19Z)) (SMP0025704, PW026579)